MDMAMB_231 (SysBioChalmers/EnzymeConstrained_humanModels): Cysteine and methionine metabolism
Organism: Homo sapiens
29 reactions and 30 genes.

1. HMR_3877, EC 3.3.1.1
   H2O + SAH => adenosine + homocysteine  (cytosol)
   Genes: AHCY or AHCYL2 or AHCYL1
   Evidence: PMID 8093102

2. HMR_3879, EC 4.2.1.22
   homocysteine + serine => H2O + L-cystathionine  (cytosol)
   Genes: CBS
   Evidence: PMID 681363

3. HMR_3881, EC 4.4.1.1
   H2O + L-cystathionine => 2-oxobutyrate + cysteine + H+ + NH3  (cytosol)
   Genes: CTH
   Evidence: PMID 10212249, 629532

4. HMR_3912, EC 2.6.1.1, 2.6.1.3
   AKG + cysteine <=> glutamate + mercaptopyruvate  (cytosol)
   Genes: GOT1 or GOT2
   Evidence: PMID 7426616, 7719646

5. HMR_8066, EC 2.6.1.1, 2.6.1.3
   3-sulfopyruvate + glutamate <=> AKG + L-cysteate  (cytosol)
   Genes: GOT1 or GOT2

6. HMR_3928, EC 2.8.1.2
   H+ + mercaptopyruvate + sulfite => H2S2O3 + pyruvate  (cytosol)
   Genes: MPST or TST
   Evidence: PMID 1953758, 851908

7. L-Cysteine L-Homocysteine-Lyase (Deaminating) (r0193), EC 4.4.1.1
   cysteine + H2O <=> H+ + H2S + NH4+ + pyruvate  (cytosol)
   Genes: CTH
   Evidence: PMID 10212249, 629532

8. 3-Mercaptopyruvate:Cyanide Sulfurtransferase (HMR_6515), EC 2.8.1.2
   mercaptopyruvate + sulfite => pyruvate + thiosulfate  (cytosol)
   Genes: MPST or TST

9. HMR_6518, EC 2.8.1.2
   hydrogen-cyanide + mercaptopyruvate => H+ + pyruvate + thiocyanate  (cytosol)
   Genes: MPST or TST

10. HMR_6519, EC 1.1.1.27
   3-mercaptolactate + NAD+ <=> H+ + mercaptopyruvate + NADH  (cytosol)
   Genes: LDHB or UEVLD

11. HMR_3995, EC 1.8.1.9
   cystine + H+ + NADPH <=> 2 cysteine + NADP+  (cytosol)
   Genes: TXNRD2 or TXNRD3 or TXNRD1
   Evidence: PMID 18042542

12. HMR_4302, EC 4.4.1.1, 4.4.1.8
   cysteine + H2O => 2 H+ + H2S + NH3 + pyruvate  (cytosol)
   Genes: CTH
   Evidence: PMID 10212249, 629532

13. HMR_3917, EC 2.1.1.13
   5-methyl-THF + homocysteine => H+ + methionine + THF  (cytosol)
   Genes: MTR
   Evidence: PMID 7961628, 9013615

14. HMR_3875, EC 2.5.1.6
   ATP + H2O + methionine => Pi + PPi + SAM  (cytosol)
   Genes: MAT2B or MAT2A
   Evidence: PMID 7213623

15. HMR_3919, EC 3.5.1.14
   H2O + N-acetylmethionine <=> acetate + methionine  (cytosol)
   Genes: ABHD14A-ACY1 or ACY1
   Evidence: PMID 9518469

16. HMR_3920, EC 3.1.1.2
   H2O + homocysteine-thiolactone <=> H+ + homocysteine  (cytosol)
   Genes: PON3 or PON2
   Evidence: PMID 12234471, 11226414

17. HMR_5381
   PAPS + thioredoxin => 2 H+ + oxidized thioredoxin + PAP + sulfite  (cytosol)
   Genes: SULT1A3

18. HMR_5385, EC 5.3.1.23
   methylthioribose-1p => S-methyl-5-thio-D-ribulose-1-phosphate  (cytosol)
   Genes: MRI1

19. HMR_5386, EC 4.2.1.109
   S-methyl-5-thio-D-ribulose-1-phosphate => 2,3-diketo-5-methylthiopentyl-1-phosphate + H2O  (cytosol)
   Genes: APIP

20. 5- (Methylthio)-2, 3-Dioxopentyl-Phosphate Phosphohydrolase (Isomerizing) (HMR_5387), EC 3.1.3.77
   2,3-diketo-5-methylthiopentyl-1-phosphate + H2O => 1,2-dihydroxy-5-(methylthio)pent-1-en-3-one + Pi  (cytosol)
   Genes: ENOPH1

21. 1, 2-Dihydroxy-5- (Methylthio)Pent-1-En-3-One:Oxygen Oxidoreductase (Formate-Forming) (HMR_5389), EC 1.13.11.54
   1,2-dihydroxy-5-(methylthio)pent-1-en-3-one + O2 => 4-methylthio-2-oxobutanoic acid + formate + 2 H+  (cytosol)
   Genes: ADI1

22. HMR_5418, EC 2.3.1.1
   CoA + H+ + N-acetylmethionine <=> acetyl-CoA + methionine  (mitochondria)
   Genes: NAGS
   Evidence: PMID 12594532, 12459178

23. HMR_5419, EC 2.3.1.1
   CoA + H+ + N-acetyl-L-cysteine <=> acetyl-CoA + cysteine  (mitochondria)
   Genes: NAGS
   Evidence: PMID 8898873, 7126172

24. HMR_6520, EC 2.8.1.1
   hydrogen-cyanide + thiosulfate <=> H+ + sulfite + thiocyanate  (mitochondria)
   Genes: MPST or TST
   Evidence: PMID 1953758, 9070219

25. HMR_4189, EC 1.8.3.1
   H2O + O2 + sulfite => H2O2 + sulfate  (mitochondria)
   Genes: SUOX
   Evidence: PMID 12763039, 16475804, 17459792

26. HMR_8062
   dehydroalanine + NADPH + PAPS => L-cysteate + NADP+ + PAP  (cytosol)
   Genes: SULT1A3

27. HMR_8068, EC 1.1.1.37
   (S)-3-sulfolactate + NAD+ <=> 3-sulfopyruvate + H+ + NADH  (cytosol)
   Genes: MDH1

28. HMR_8069, EC 1.1.1.37
   (S)-3-sulfolactate + NAD+ <=> 3-sulfopyruvate + H+ + NADH  (mitochondria)
   Genes: MDH2

29. HMR_8067, EC 2.6.1.1, 2.6.1.3
   3-sulfopyruvate + glutamate <=> AKG + L-cysteate  (mitochondria)
   Genes: GOT2